One subsystem of AGORA2 Parabacteroides merdae CL03T12C32, a genome-scale metabolic model of Parabacteroides merdae CL03T12C32, version 2.01: 17 reactions and 23 genes.
Reactions are grouped by the subsystem they have in other AGORA2 strains.

1. 4-imidazolone-5-propanoate:oxygen oxidoreductase
   Hydrogen peroxide + Hydantoin-5-propionate <-> 4-Imidazolone-5-propanoate + H2O + O2  (cytoplasm)
   Genes: WP_005646744.1

2. Imidazolonepropionase, EC 3.5.2.7
   4-Imidazolone-5-propanoate + H2O -> N-Formimidoyl-L-glutamate + H+  (cytoplasm)
   Genes: HMPREF1060_RS15570 or hutI or HMPREF1060_RS14590 or WP_005646713.1

3. formimidoylglutamase, EC 3.5.3.8
   N-Formimidoyl-L-glutamate + H2O + H+ -> Formamide + L-glutamate  (cytoplasm)
   Genes: HMPREF1060_RS17785 or HMPREF1060_RS05945

4. Histidinol-phosphate aminotransferase (EC 2.6.1.9)
   2-Oxoglutarate + L-Histidinol phosphate <-> L-glutamate + 3-(Imidazol-4-yl)-2-oxopropyl phosphate  (cytoplasm)
   Genes: 999420.3.785_9.peg

5. ATP phosphoribosyltransferase, EC 2.4.2.17
   ATP + 5-Phospho-alpha-D-ribose 1-diphosphate -> Diphosphate + 1-(5-Phosphoribosyl)-ATP  (cytoplasm)
   Genes: 999420.3.787_1.peg

6. phosphoribosyl-ATP pyrophosphatase, EC 3.6.1.31
   H2O + 1-(5-Phosphoribosyl)-ATP -> H+ + Diphosphate + 1-(5-Phosphoribosyl)-AMP  (cytoplasm)
   Genes: 999420.3.2662_5_4.peg

7. phosphoribosyl-AMP cyclohydrolase, EC 3.5.4.19
   H2O + 1-(5-Phosphoribosyl)-AMP -> 1-(5-Phosphoribosyl)-5-[(5-phosphoribosylamino)methylideneamino]imidazole-4-carboxamide  (cytoplasm)
   Genes: 999420.3.2662_5_4.peg

8. 1-(5-phosphoribosyl)-5-[(5-phosphoribosylamino)methylideneamino)imidazole-4-carboxamide isomerase, EC 5.3.1.16
   1-(5-Phosphoribosyl)-5-[(5-phosphoribosylamino)methylideneamino]imidazole-4-carboxamide <-> 5-[(5-phospho-1-deoxyribulos-1-ylamino)methylideneamino]-1-(5-phosphoribosyl)imidazole-4-carboxamide  (cytoplasm)
   Genes: 999420.3.2664_6.peg

9. Imidazole-glycerol-3-phosphate synthase, EC 2.4.2.-
   L-glutamine + 5-[(5-phospho-1-deoxyribulos-1-ylamino)methylideneamino]-1-(5-phosphoribosyl)imidazole-4-carboxamide -> 5-Amino-1-(5-Phospho-D-ribosyl)imidazole-4-carboxamide + D-erythro-1-(Imidazol-4-yl)glycerol 3-phosphate + L-glutamate + H+  (cytoplasm)
   Genes: 999420.3.2665_7.peg

10. imidazoleglycerol-phosphate dehydratase, EC 4.2.1.19
   D-erythro-1-(Imidazol-4-yl)glycerol 3-phosphate -> H2O + 3-(Imidazol-4-yl)-2-oxopropyl phosphate  (cytoplasm)
   Genes: 999420.3.784_11_8.peg

11. histidinol-phosphatase, EC 3.1.3.15
   H2O + L-Histidinol phosphate -> L-Histidinol + phosphate  (cytoplasm)
   Genes: 999420.3.303_11.peg or 999420.3.784_11_8.peg

12. histidinol dehydrogenase, EC 1.1.1.23
   H2O + L-Histidinol + 2 NAD+ -> 3 H+ + L-histidine + 2 NADH  (cytoplasm)
   Genes: 999420.3.786_15.peg

13. Histidase, EC 4.3.1.3
   L-histidine -> Ammonium + Urocanate  (cytoplasm)
   Genes: WP_005647029.1 or HMPREF1060_RS15580

14. Urocanase, EC 4.2.1.49
   H2O + Urocanate -> 4-Imidazolone-5-propanoate  (cytoplasm)
   Genes: WP_005647023.1 or HMPREF1060_RS15560

15. L-histidinol:NAD+ oxidoreductase
   L-Histidinol + NAD+ <-> H+ + L-Histidinal + NADH  (cytoplasm)
   Genes: HMPREF1060_RS03850 or WP_005643285.1 or WP_005643285.1 or HMPREF1060_RS03850

16. L-histidinal:NAD+ oxidoreductase
   H2O + L-Histidinal + NAD+ -> 2 H+ + L-histidine + NADH  (cytoplasm)
   Genes: WP_005643285.1 or HMPREF1060_RS03850 or HMPREF1060_RS03850 or WP_005643285.1

17. Imidazole Acetaldeyde Dehydrogenase, EC 1.2.1.3
   H2O + imidazole-4-acetaldehyde + NAD+ -> 2 H+ + imidazol-4-ylacetate + NADH  (cytoplasm)
   Genes: WP_005643303.1 or HMPREF1060_RS16665

Subsystem: Histidine metabolism